felinine and 3-methyl-3-sulfanylbutan-1-ol biosynthesis in an organism or community that the file does not name
Subsystem of filtered-Reactions.tbl (DriesClose/Validation-PaRMMoSaHN), a genome-scale metabolic model of an organism or community that the file does not name. It holds 7 reactions and 2 genes.

reaction | equation | compartment | EC | gene rule | PMID
L-Cysteine hydrogen-sulfide-lyase (deaminating; pyruvate-forming) | H2O + L-Cysteine -> Pyruvate + H+ + NH3 + H2S | cytosol | 4.4.1.1, 4.2.1.15 | OCPOBL_12685 or OCPOBL_19715 | -
L-Cystine L-Cysteine-lyase (deaminating) | H2O + L-Cystine <-> Pyruvate + NH3 + Thiocysteine | cytosol | 4.4.1.1, 4.2.1.15 | OCPOBL_12685 or OCPOBL_19715 | -
Cystathionine L-homocysteine-lyase (deaminating) | H2O + Cystathionine -> Pyruvate + NH3 + Homocysteine | cytosol | 4.4.1.13, 4.4.1.6, 4.4.1.8 | OCPOBL_12685 | -
Selenocystathionine L-homocysteine-lyase (deaminating) | H2O + Selenocystathionine -> Pyruvate + NH3 + Selenohomocysteine | cytosol | 4.4.1.13, 4.4.1.6, 4.4.1.8 | OCPOBL_12685 | -
S-Alkyl-L-cysteine alkylthiol-lyase (deaminating) | H+ + H2O + S-Alkyl-L-cysteine -> Pyruvate + NH3 + Alkyl thiol | cytosol | 4.4.1.13, 4.4.1.6, 4.4.1.8 | OCPOBL_12685 | -
RS-CH2-CH(NH3+)COO- thiol-lyase (deaminating) | H+ + H2O + S-Aryl-L-cysteine -> Pyruvate + NH3 + RSH | cytosol | 4.4.1.13, 4.4.1.6, 4.4.1.8 | OCPOBL_12685 | -
L-cystathionine L-homocysteine-lyase (deaminating; pyruvate-forming) | H2O + (2R)-2-azaniumyl-4-{[(2R)-2-azaniumyl-2-carboxylatoethyl]sulfanyl}butanoate -> Pyruvate + NH3 + Homocysteine | cytosol | 4.4.1.13, 4.4.1.6, 4.4.1.8 | OCPOBL_12685 | -

Genes: OCPOBL_12685, OCPOBL_19715